One subsystem of Psimiae_withATPM (gestrellaa/p_simiae_modeling), a genome-scale metabolic model of an organism or community that the file does not name: 4 reactions and 4 genes.
The model file names no subsystems; reactions are grouped by the subsystem or pathway that their identifiers have in BiGG, VMH, KEGG or MetaCyc, so a group may be only a fragment of its pathway.

1. 1-Deoxy-D-xylulose kinase, EC 2.7.1.-
   ATP + 1-Deoxy-D-xylulose => ADP + H+ + 1-deoxy-D-xylulose5-phosphate  (cytosol)
   Genes: psimiae_utrecht_RASTtk.CDS.2521 and psimiae_utrecht_RASTtk.CDS.2717 and psimiae_utrecht_RASTtk.CDS.3517

2. 4-amino-2-methyl-5-phosphomethylpyrimidine synthetase
   H2O + NAD + AIR <=> NADH + 2 Formate + 4 H+ + 4-Amino-5-phosphomethyl-2-methylpyrimidine  (cytosol)
   Genes: psimiae_utrecht_RASTtk.CDS.474

3. S-adenosylmethione:2-demethylmenaquinone methyltransferase
   2-Demethylmenaquinone 8 + S-Adenosyl-L-methionine => H+ + Menaquinone 8 + S-Adenosyl-homocysteine  (cytosol)

4. 2C-methyl-D-erythritol 2,4 cyclodiphosphate dehydratase
   H+ + NADH + 2-C-methyl-D-erythritol2-4-cyclodiphosphate => NAD + H2O + 1-Hydroxy-2-methyl-2-butenyl 4-diphosphate  (cytosol)

Genes: psimiae_utrecht_RASTtk.CDS.2521, psimiae_utrecht_RASTtk.CDS.2717, psimiae_utrecht_RASTtk.CDS.3517, psimiae_utrecht_RASTtk.CDS.474

Subsystem: Cofactor and Prosthetic Group Biosynthesis